One subsystem of AGORA2 Yersinia enterocolitica subsp enterocolitica WA 314, a genome-scale metabolic model of Yersinia enterocolitica subsp enterocolitica WA 314, version 2.01: 14 reactions and 22 genes.

1. 4-amino-5-hydroxymethyl-2-methylpyrimidine synthetase
   5-amino-1-(5-phospho-D-ribosyl)imidazole + Water → 4-Amino-5-hydroxymethyl-2-methylpyrimidine + glycolaldehyde + 0.5 O2 + hydrogenphosphate  (cytosol)
   Genes: YWA314_RS01800

2. hydroxymethylpyrimidine kinase (ATP), EC 2.7.1.49
   4-Amino-5-hydroxymethyl-2-methylpyrimidine + ATP → 4-Amino-2-methyl-5-phosphomethylpyrimidine + ADP + proton  (cytosol)
   Genes: YWA314_RS08655

3. phosphomethylpyrimidine kinase, EC 2.7.4.7
   4-Amino-2-methyl-5-phosphomethylpyrimidine + ATP → 2-Methyl-4-amino-5-hydroxymethylpyrimidine diphosphate + ADP  (cytosol)
   Genes: 1194086.3.2461_18.peg

4. thiamine-phosphate diphosphorylase, EC 2.5.1.3
   2-Methyl-4-amino-5-hydroxymethylpyrimidine diphosphate + 4-Methyl-5-(2-phosphoethyl)-thiazole + proton → Diphosphate + Thiamin monophosphate  (cytosol)
   Genes: YWA314_RS01795

5. thiamine-phosphate kinase, EC 2.7.4.16
   ATP + Thiamin monophosphate → ADP + Thiamine diphosphate  (cytosol)
   Genes: YWA314_RS18240 or WP_005167590.1

6. Thiamine-phosphate diphosphorylase
   2-Methyl-4-amino-5-hydroxymethylpyrimidine diphosphate + 4-Methyl-5-[2-(phosphonooxy)ethyl]-1,3-thiazole-2-carboxylate + 2 proton ⇌ Carbon dioxide + Diphosphate + Thiamin monophosphate  (cytosol)
   Genes: 1194086.3.3894_5.peg

7. 4-amino-2-methyl-5-phosphomethylpyrimidine synthetase
   5-amino-1-(5-phospho-D-ribosyl)imidazole + Water + Nicotinamide adenine dinucleotide → 4-Amino-2-methyl-5-phosphomethylpyrimidine + 2 Formate + 3 proton + Nicotinamide adenine dinucleotide - reduced  (cytosol)

8. 4-amino-2-methyl-5-phosphomethylpyrimidine synthetase
   5-amino-1-(5-phospho-D-ribosyl)imidazole + S-Adenosyl-L-methionine → 4-Amino-2-methyl-5-phosphomethylpyrimidine + carbon monoxide + 5-Deoxyadenosine + Formate + 2 proton + L-methionine  (cytosol)
   Genes: 1194086.3.3893_16.peg

9. tRNA uracil 4-sulfurtransferase
   Adenylyl-[ThiS protein] + S-sulfanylcysteine-[IscS protein] + Nicotinamide adenine dinucleotide phosphate - reduced ⇌ AMP + HS-[IscS protein] + Nicotinamide adenine dinucleotide phosphate + Thiocarboxy-[ThiS protein]  (cytosol)
   Genes: 1194086.3.425_21.peg

10. Thiazole synthase
   1-deoxy-D-xylulose 5-phosphate + Iminoglycine + Thiocarboxy-[ThiS protein] ⇌ 2-[(2R,5Z)-2-Carboxy-4-methylthiazol-5(2H)-ylidene]ethyl phosphate + 2 Water + proton + [ThiS protein]  (cytosol)
   Genes: 1194086.3.3897.peg

11. thiazole phosphate synthesis
   ATP + L-cysteine + 1-deoxy-D-xylulose 5-phosphate + L-tyrosine → 4-Hydroxy-benzyl alcohol + 4-Methyl-5-(2-phosphoethyl)-thiazole + L-alanine + AMP + Carbon dioxide + Water + proton + Diphosphate  (cytosol)
   Genes: WP_032902958.1 and unknown gene and (YWA314_RS01785 or WP_005175685.1) and YWA314_RS01790 and YWA314_RS01780 and unknown gene

12. thiamine kinase, EC 2.7.1.89
   ATP + Thiamin → ADP + proton + Thiamin monophosphate  (cytosol)
   Genes: (YWA314_RS11460 or WP_005170679.1) or WP_005174806.1

13. thiaminase, EC 3.5.99.2
   Water + Thiamin → 4-Amino-5-hydroxymethyl-2-methylpyrimidine + 4-Methyl-5-(2-hydroxyethyl)-thiazole + proton  (cytosol)
   Genes: YWA314_RS17325 or WP_005163359.1

14. hydroxyethylthiazole kinase, EC 2.7.1.50
   4-Methyl-5-(2-hydroxyethyl)-thiazole + ATP → 4-Methyl-5-(2-phosphoethyl)-thiazole + ADP + proton  (cytosol)
   Genes: WP_005173925.1 or YWA314_RS06345

Genes: YWA314_RS01800, 1194086.3.3893_16.peg, 1194086.3.3897.peg, WP_005173925.1, YWA314_RS06345, YWA314_RS08655, 1194086.3.2461_18.peg, 1194086.3.425_21.peg, WP_032902958.1, YWA314_RS01785, WP_005175685.1, YWA314_RS01790, YWA314_RS01780, YWA314_RS11460, WP_005170679.1, WP_005174806.1, YWA314_RS17325, WP_005163359.1, YWA314_RS18240, WP_005167590.1, YWA314_RS01795, 1194086.3.3894_5.peg

Subsystem: Thiamine metabolism